One subsystem of AGORA 1.03 Pseudomonas putida F1, a genome-scale metabolic model of Pseudomonas putida F1: 3 reactions and 10 genes.

1. Superoxide Dismutase, EC 1.15.1.1
   2 H+ + 2 superoxide => Hydrogen peroxide + O2  (cytosol)
   Genes: g.1033.peg.5261 or g.1033.peg.5123

2. hydrogen peroxide reductase (thioredoxin), EC 1.11.1.15, 1.11.1.16
   Hydrogen peroxide + Reduced thioredoxin => 2 H2O + Oxidized thioredoxin  (cytosol)
   Genes: g.1033.peg.4136 or g.1033.peg.106 or g.1033.peg.4589 or g.1033.peg.3505

3. Hydrogen-Peroxide:Hydrogen-Peroxide Oxidoreductase Ec:1.11.1.6
   2 Hydrogen peroxide => 2 H2O + O2  (cytosol)
   Genes: (g.1033.peg.881 or g.1033.peg.2162 or g.1033.peg.4263 or g.1033.peg.1839) or (g.1033.peg.4263 or g.1033.peg.2162 or g.1033.peg.881 or g.1033.peg.1839)

Genes: g.1033.peg.5261, g.1033.peg.5123, g.1033.peg.4136, g.1033.peg.106, g.1033.peg.4589, g.1033.peg.3505, g.1033.peg.881, g.1033.peg.2162, g.1033.peg.4263, g.1033.peg.1839

Subsystem: ROS detoxification